1263007.0 (lanl/friendlyNets): D-Glutamine and D-glutamate metabolism
Organism: Firmicutes bacterium CAG:176
3 reactions and 4 genes.
The model file names no subsystems; reactions are grouped by the subsystem or pathway that their identifiers have in BiGG, VMH, KEGG or MetaCyc, so a group may be only a fragment of its pathway.

1. UDP-N-acetylmuramate:L-alanine ligase (ADP-forming) (rxn02286_c0), EC 6.3.2.8
   UDP-MurNAc + ATP + L-Alanine => UDP-N-acetylmuramoyl-L-alanine + ADP + Phosphate + H+  (cytosol)
   Genes: CDA81677.1

2. UDP-N-acetylmuramoyl-L-alanine:D-glutamate ligase(ADP-forming) (rxn02008_c0), EC 6.3.2.9
   D-Glutamate + ATP + UDP-N-acetylmuramoyl-L-alanine => ADP + Phosphate + H+ + UDP-N-acetylmuramoyl-L-alanyl-D-glutamate  (cytosol)
   Genes: CDA80923.1 or CDA80924.1

3. glutamate racemase (rxn00193_c0), EC 5.1.1.3
   L-Glutamate <=> D-Glutamate  (cytosol)
   Genes: CDA82076.1

Genes: CDA81677.1, CDA80923.1, CDA80924.1, CDA82076.1